# Cardiolipin Biosynthesis CL(a-13:0/i-18:0/a-25:0/i-13:0) (SMP0047288, PW048194)

Organism: Homo sapiens
Category: Disease

## Description
Cardiolipin (CL) is an important component of the inner mitochondrial membrane where it constitutes about 20% of the total lipid composition. It is essential for the optimal function of numerous enzymes that are involved in mitochondrial energy metabolism. (Wikipedia) Cardiolipin biosynthesis occurs mainly in the mitochondria, but there also exists an alternative synthesis route for CDP-diacylglycerol that takes place in the endoplasmic reticulum. This second route may supplement this pathway. All membrane-localized enzymes are coloured dark green in the image. First, dihydroxyacetone phosphate (or glycerone phosphate) from glycolysis is used by the cytosolic enzyme glycerol-3-phosphate dehydrogenase [NAD(+)] to synthesize sn-glycerol 3-phosphate. Second, the mitochondrial outer membrane enzyme glycerol-3-phosphate acyltransferase esterifies an acyl-group to the sn-1 position of sn-glycerol 3-phosphate to form 1-acyl-sn-glycerol 3-phosphate (lysophosphatidic acid or LPA). Third, the enzyme 1-acyl-sn-glycerol-3-phosphate acyltransferase converts LPA into phosphatidic acid (PA or 1,2-diacyl-sn-glycerol 3-phosphate) by esterifying an acyl-group to the sn-2 position of the glycerol backbone. PA is then transferred to the inner mitochondrial membrane to continue cardiolipin synthesis. Fourth, magnesium-dependent phosphatidate cytidylyltransferase catalyzes the conversion of PA into CDP-diacylglycerol. Fifth, CDP-diacylglycerol--glycerol-3-phosphate 3-phosphatidyltransferase synthesizes phosphatidylglycerophosphate (PGP). Sixth, phosphatidylglycerophosphatase and protein-tyrosine phosphatase dephosphorylates PGP to form phosphatidylglycerol (PG). Last, cardiolipin synthase catalyzes the synthesis of cardiolipin by transferring a phosphatidyl group from a second CDP-diacylglycerol to PG. It requires a divalent metal cation cofactor. Newly synthesized cardiolipins undergo remodeling, a process carried out by the enzyme tafazzin. A mutated tafazzin gene disrupts this post-synthetic remodeling and causes Barth syndrome (BTHS), an X-linked human disease (PMID: 16973164). BTHS patients seem to lack acyl specificity and consequently, many potential cardiolipin species can exist (PMID: 16226238).

## Steps
1. NADH + Dihydroxyacetone phosphate + Hydrogen Ion => NAD + Glycerol 3-phosphate; enzyme: Glycerol-3-phosphate dehydrogenase [NAD(+)], cytoplasmic (GPD1)
2. Anteisotridecanoyl-CoA + Glycerol 3-phosphate => Coenzyme A + LPA(a-13:0/0:0); enzyme: Glycerol-3-phosphate acyltransferase 1, mitochondrial (GPAM)
3. Isooctadecanoyl-CoA + LPA(a-13:0/0:0) => Coenzyme A + PA(a-13:0/i-18:0); enzyme: 1-acyl-sn-glycerol-3-phosphate acyltransferase epsilon (AGPAT5)
4. Cytidine triphosphate + PA(a-13:0/i-18:0) => CDP-DG(a-13:0/i-18:0) + Pyrophosphate; enzyme: Phosphatidate cytidylyltransferase 2 (CDS2); EC 2.7.7.41
5. CDP-DG(a-13:0/i-18:0) + Glycerol 3-phosphate => Cytidine monophosphate + PGP(a-13:0/i-18:0); enzyme: CDP-diacylglycerol--glycerol-3-phosphate 3-phosphatidyltransferase, mitochondrial (PGS1); EC 2.7.8.5
6. Water + PGP(a-13:0/i-18:0) => PG(a-13:0/i-18:0) + Phosphate; enzyme: Phosphatidylglycerophosphatase and protein-tyrosine phosphatase 1 (PTPMT1)
7. CDP-DG(a-25:0/i-13:0) + PG(a-13:0/i-18:0) => Cytidine monophosphate + CL(a-13:0/i-18:0/a-25:0/i-13:0); enzyme: Cardiolipin synthase (CRLS1)

## Linked pathways
Glycolysis via Dihydroxyacetone phosphate

## Proteins
Phosphatidate cytidylyltransferase 2 (CDS2, O95674); Cardiolipin synthase (CRLS1, Q9UJA2); CDP-diacylglycerol--glycerol-3-phosphate 3-phosphatidyltransferase, mitochondrial (PGS1, Q32NB8); Glycerol-3-phosphate acyltransferase 1, mitochondrial (GPAM, Q9HCL2); Glycerol-3-phosphate dehydrogenase [NAD(+)], cytoplasmic (GPD1, P21695); Phosphatidylglycerophosphatase and protein-tyrosine phosphatase 1 (PTPMT1, Q8WUK0); 1-acyl-sn-glycerol-3-phosphate acyltransferase epsilon (AGPAT5, Q9NUQ2)

## Metabolites
Anteisotridecanoyl-CoA; CDP-DG(a-13:0/i-18:0); CDP-DG(a-25:0/i-13:0); CL(a-13:0/i-18:0/a-25:0/i-13:0); Coenzyme A; Cytidine monophosphate; Cytidine triphosphate; Dihydroxyacetone phosphate; Glycerol 3-phosphate; Hydrogen Ion; Isooctadecanoyl-CoA; LPA(a-13:0/0:0); NAD; NADH; PA(a-13:0/i-18:0); PG(a-13:0/i-18:0); PGP(a-13:0/i-18:0); Phosphate; Pyrophosphate; Water

## References
PMID 16678169, PMID 21173190, PMID 22409430, PMID 18238778, PMID 16460752, PMID 24549054, PMID 7772607, PMID 14702039, PMID 17974005